Folate biosynthesis in Acinetobacter parvus DSM 16617 = CIP 108168
Subsystem of 981333.9 (emmamglass/ProbioticsAndWomensHealth), a genome-scale metabolic model of Acinetobacter parvus DSM 16617 = CIP 108168. It holds 16 reactions and 16 genes.
The model file names no subsystems; reactions are grouped by the subsystem or pathway that their identifiers have in BiGG, VMH, KEGG or MetaCyc, so a group may be only a fragment of its pathway.
Gene identifiers with a prefix, such as asj:AsACE_CH01413, appear to be sequence matches in KEGG and can belong to other species.

1. Molybdenum Cofactor Biosynthesis Protein 1 (rxn24829_c), EC 4.1.99.18
   H2O + GTP => PPi + H+ + 8-amino-2,12,12-trihydroxy-4,4a,5a,6,9,10,11,11a,12,12a-decahydro-[1,3,2]dioxaphosphinino[4',5':5,6]pyrano[3,2-g]pteridine 2-oxide  (cytosol)
   Genes: asj:AsACE_CH01413 or att:AMQ28_03510

2. Aminodeoxychorismate Synthase (rxn20499_c), EC 2.6.1.85
   L-Glutamine + Chorismate <=> ADC + L-Glutamate  (cytosol)
   Genes: ads:FPL17_10945 or rha:RHA1_ro06665

3. 7,8-dihydrofolate synthetase (rxn19488_c), EC 6.3.2.12, 6.3.2.17
   ATP + L-Glutamate + Dihydropteroate => ADP + Phosphate + H+ + Dihydrofolate  (cytosol)
   Genes: ads:FPL17_17835

4. Aminodeoxychorismate Lyase (rxn19071_c), EC 4.1.3.38
   ADC => Pyruvate + H+ + ABEE  (cytosol)
   Genes: ads:FPL17_08155

5. (2-amino-4-hydroxy-7,8-dihydropteridin-6-yl)methyl-diphosphate:4-aminobenzoate 2-amino-4-hydroxydihydropteridine-6-methenyltransferase (rxn30380_c), EC 2.5.1.15
   ABEE + 2-Amino-4-hydroxy-6-hydroxymethyl-7-8-dihydropteridinediphosphate => Dihydropteroate + PPi  (cytosol)
   Genes: ads:FPL17_00095

6. 2-Amino-4-hydroxy-6-hydroxymethyl-7,8-dihydropteridine:4- (rxn30369_c), EC 2.5.1.15
   ABEE + 6-hydroxymethyl dihydropterin <=> H2O + Dihydropteroate  (cytosol)
   Genes: ads:FPL17_00095

7. Gtp 8,9-Hydrolase (rxn00302_c), EC 3.5.4.16
   H2O + GTP => Formamidopyrimidine nucleoside triphosphate + H+  (cytosol)
   Genes: ajn:BVL33_12515 or ruk:A4V00_00365

8. Formamidopyrimidine Nucleoside Triphosphate Amidohydrolase (rxn03419_c), EC 3.5.4.16
   H2O + Formamidopyrimidine nucleoside triphosphate <=> 2,5-Diaminopyrimidine nucleoside triphosphate + Formate + H+  (cytosol)
   Genes: ajn:BVL33_12515 or ruk:A4V00_00365

9. 2,5-Diaminopyrimidine Nucleoside Triphosphate Mutase (rxn03421_c), EC 3.5.4.16
   2,5-Diaminopyrimidine nucleoside triphosphate <=> 2,5-Diamino-6-(5'-triphosphoryl-3',4'-trihydroxy-2'-oxopentyl)- amino-4-oxopyrimidine  (cytosol)
   Genes: ajn:BVL33_12515 or ruk:A4V00_00365

10. 2-Amino-4-Hydroxy-6-(Erythro-1,2,3-Trihydroxypropyl) Dihydropteridine Triphosphate Hydrolase (rxn03174_c), EC 3.5.4.16
   2,5-Diamino-6-(5'-triphosphoryl-3',4'-trihydroxy-2'-oxopentyl)- amino-4-oxopyrimidine => 7,8-Dihydroneopterin 3'-triphosphate + H2O  (cytosol)
   Genes: ajn:BVL33_12515 or ruk:A4V00_00365

11. 2-Amino-4-Hydroxy-6-(Erythro-1,2,3-Trihydroxypropyl) Dihydropteridine Triphosphate Phosphohydrolase (Alkaline Optimum) (rxn03167_c), EC 3.1.3.1
   3 H2O + 7,8-Dihydroneopterin 3'-triphosphate => 3 Phosphate + 2 H+ + Dihydroneopterin  (cytosol)
   Genes: llm:llmg_1854 or ajn:BVL33_13265

12. Dihydroneopterin Aldolase (rxn30368_c), EC 4.1.2.25
   Dihydroneopterin <=> Glycolaldehyde + 6-hydroxymethyl dihydropterin  (cytosol)
   Genes: ads:FPL17_03520

13. 2-amino-4-hydroxy-6-hydroxymethyldihydropteridine diphosphokinase (rxn30396_c), EC 2.7.6.3
   6-hydroxymethyl dihydropterin + ATP <=> 2-Amino-4-hydroxy-6-hydroxymethyl-7-8-dihydropteridinediphosphate + AMP + 2 H+  (cytosol)
   Genes: ads:FPL17_03525 or ads:FPL17_11235

14. 2-Amino-4-Hydroxy-6-(Erythro-1,2,3-Trihydroxypropyl) Dihydropteridine Triphosphate Lyase (rxn02986_c), EC 4.2.3.12
   7,8-Dihydroneopterin 3'-triphosphate <=> 6-Pyruvoyltetrahydropterin + Triphosphate  (cytosol)
   Genes: ahl:AHTJS_08660

15. 7,8-Dihydroneopterin 3'-Triphosphate Acetaldehyde-Lyase (6-Carboxy-5,6,7,8-Tetrahydropterin And Triphosphate-Forming) (rxn16806_c), EC 4.1.2.50
   H2O + 7,8-Dihydroneopterin 3'-triphosphate <=> 2-amino-4-oxo-3,4,5,6,7,8-hexahydropteridine-6-carboxylate + H+ + Acetaldehyde + Triphosphate  (cytosol)
   Genes: ahl:AHTJS_08660

16. 7-carboxy-7-carbaguanine:ammonia ligase (ADP-forming) (rxn16824_c), EC 6.3.4.20
   2-amino-4-oxo-4,7-dihydro-3H-pyrrolo[2,3-d]pyrimidine-5-carboxylate + ATP + NH3 => 7-Cyano-7-deazaguanine + H2O + ADP + Phosphate + H+  (cytosol)
   Genes: ajn:BVL33_06990

Genes: asj:AsACE_CH01413, att:AMQ28_03510, ads:FPL17_03525, ads:FPL17_11235, ads:FPL17_03520, ads:FPL17_10945, rha:RHA1_ro06665, ajn:BVL33_12515, ruk:A4V00_00365, ads:FPL17_00095, ads:FPL17_17835, llm:llmg_1854, ajn:BVL33_13265, ajn:BVL33_06990, ahl:AHTJS_08660, ads:FPL17_08155